Glycerophospholipid metabolism in Homo sapiens
Subsystem of blankName (saracardoso/Metabolic_Models), a genome-scale metabolic model of Homo sapiens. It holds 94 reactions and 109 genes.

- ATP + glycerol -> ADP + H+ + sn-glycerol-3-phosphate in the mitochondria. MAR00448 (EC 2.7.1.30), encoded by GK5 or GK2 or GK or GK3. PMID 6316940. KEGG R00847; MetaNetX MNXR100348. Closed in the default model.
- sn-glycerol-3-phosphate + acyl-CoA pool -> CoA + 1-acylglycerol-3P pool in the mitochondria. MAR00579 (EC 2.3.1.15), encoded by GPAM or GPAT3 or GPAT4 or GPAT2. PMID 12573444, 17170135, 17389595. KEGG R00851.
- 1-acylglycerol-3P pool + acyl-CoA pool -> CoA + phosphatidate-CL pool in the mitochondria. MAR00580 (EC 2.3.1.51), encoded by ABHD5 or AGPAT4 or MBOAT2 or AGPAT5 or AGPAT3 or AGPAT2 or MBOAT1 or LCLAT1 or AGPAT1. PMID 16620771. KEGG R02241.
- CTP + H+ + phosphatidate-CL pool -> CDP-diacylglycerol-CL pool + PPi in the mitochondria. MAR00581 (EC 2.7.7.41), encoded by CDS2 or CDS1. PMID 1330695, 9115637.
- CDP-diacylglycerol-CL pool + sn-glycerol-3-phosphate -> CMP + H+ + PGP-CL pool in the mitochondria. MAR00582 (EC 2.7.8.5), encoded by PGS1. PMID 10799718, 12531542, 566612.
- H2O + PGP-CL pool -> PG-CL pool + Pi in the mitochondria. MAR00584 (EC 3.1.3.27), no gene assigned. PMID 10799718, 12531542, 566612.
- CDP-diacylglycerol-CL pool + PG-CL pool -> CL pool + CMP + H+ in the mitochondria. MAR00586 (EC 2.7.8.-), encoded by CRLS1. PMID 10799718, 12531542, 1550861, 566612, 7833797. KEGG R02030; MetaNetX MNXR96794.
- DHAP + H+ + NADH -> NAD+ + sn-glycerol-3-phosphate in the peroxisome. MAR00481 (EC 1.1.1.8), encoded by GPD1L or GPD1. PMID 17045662, 7772607. KEGG R00842; MetaNetX MNXR99876. Closed in the default model.
- 1-acylglycerol-3P pool + acyl-CoA pool -> CoA + phosphatidate-LD-PC pool in the cytosol. MAR00589 (EC 2.3.1.51), encoded by ABHD5 or AGPAT4 or MBOAT2 or AGPAT5 or AGPAT3 or AGPAT2 or MBOAT1 or LCLAT1 or AGPAT1. PMID 16620771. KEGG R02241. Closed in the default model.
- H2O + phosphatidate-LD-PC pool -> 1,2-diacylglycerol-LD-PC pool + Pi in the cytosol. MAR00597 (EC 3.1.3.4), encoded by PLPP1 or LPIN2 or PLPPR2 or PLPPR4 or PLPPR3 or LPIN3 or LPIN1 or PLPP2 or PLPP5 or PLPP3 or PLPP4. PMID 8403799, 9370313. KEGG R02239. Closed in the default model.
- 1,2-diacylglycerol-LD-PC pool + CDP-choline -> CMP + H+ + PC-LD pool in the cytosol. MAR00625 (EC 2.7.8.2), encoded by CHPT1 or CEPT1. PMID 3029085, 6295501. MetaNetX MNXR96592.
- PC-LD pool + serine -> choline + PS-LD pool in the cytosol. MAR00623 (EC 2.7.8.29), encoded by PTDSS1. PMID 10718344, 10600531. KEGG R07377.
- ATP + choline -> ADP + H+ + phosphocholine in the cytosol. MAR00636 (EC 2.7.1.32), encoded by CHKB or CHKA. PMID 11964179, 1618328, 199433, 9370318. Rhea 12838, 12837; KEGG R01021; MetaNetX MNXR96702. Closed in the default model.
- CTP + H+ + phosphocholine -> CDP-choline + PPi in the cytosol. MAR00638 (EC 2.7.7.15), encoded by PCYT1B or PCYT1A. PMID 10480912, 2557076, 8385107, 9593753. Rhea 18998, 18997; KEGG R01890; MetaNetX MNXR96686.
- 1,2-diacylglycerol-bile-PC pool + CDP-choline -> bile-PC pool + CMP + H+ in the cytosol. MAR00468 (EC 2.7.8.2), encoded by CHPT1 or CEPT1. PMID 3029085, 6295501. MetaNetX MNXR96592. Closed in the default model.
- H2O + phosphocholine -> choline + Pi in the cytosol. MAR08424 (EC 3.1.3.75), encoded by PHOSPHO1. Rhea 10493, 10492; KEGG R06871; MetaNetX MNXR96686. Closed in the default model.
- acetyl-CoA + choline -> acetylcholine + CoA in the cytosol. MAR00640 (EC 2.3.1.6), encoded by CHAT. Rhea 18822, 18821; KEGG R01023; MetaNetX MNXR96666. Closed in the default model.
- acetylcholine + H2O -> acetate + choline + H+ in the cytosol. MAR00641 (EC 3.1.1.7, 3.1.1.8), encoded by ACHE or BCHE. Rhea 17562, 17561; KEGG R01026. Closed in the default model.
- H+ + PS-LD pool -> CO2 + PE-LD pool in the cytosol. MAR00627 (EC 4.1.1.65), encoded by PISD. KEGG R02055.
- PE-LD pool + serine -> ethanolamine + PS-LD pool in the cytosol. MAR00622 (EC 2.7.8.29), encoded by PTDSS2. PMID 15052332. KEGG R07376; MetaNetX MNXR103291. Closed in the default model.
- ethanolamine -> acetaldehyde + H+ + NH3 in the cytosol. MAR00647 (EC 4.3.1.7), no gene assigned. KEGG R00749; MetaNetX MNXR97968. Closed in the default model.
- ATP + ethanolamine -> ADP + ethanolamine-phosphate + H+ in the cytosol. MAR00648 (EC 2.7.1.82), encoded by CHKB or CHKA or ETNK1 or ETNK2. PMID 216713, 9370318. KEGG R01468; MetaNetX MNXR97969. Closed in the default model.
- ethanolamine-phosphate + H2O -> ethanolamine + Pi in the cytosol. MAR00649 (EC 3.1.3.75), encoded by PHOSPHO1. PMID 14983068. KEGG R06870; MetaNetX MNXR97976. Closed in the default model.
- CTP + ethanolamine-phosphate + H+ -> CDP-ethanolamine + PPi in the cytosol. MAR00651 (EC 2.7.7.14), encoded by PCYT2. PMID 8385107. Rhea 24593, 24592; KEGG R02038; MetaNetX MNXR102498.
- 1,2-diacylglycerol-LD-PE pool + CDP-ethanolamine -> CMP + H+ + PE-LD pool in the cytosol. MAR00614 (EC 2.7.8.1), encoded by CEPT1 or SELENOI. PMID 17132865. KEGG R02057; MetaNetX MNXR96611.
- H2O + PE-LD pool -> ethanolamine + H+ + phosphatidate-LD-PE pool in the cytosol. MAR00642 (EC 3.1.4.4), encoded by PLD1 or PLD3 or PLD2 or PLD4. PMID 1869526. KEGG R02051. Closed in the default model.
- H2O + phosphatidate-LD-PE pool -> 1,2-diacylglycerol-LD-PE pool + Pi in the cytosol. MAR00598 (EC 3.1.3.4), encoded by PLPP1 or LPIN2 or PLPPR2 or PLPPR4 or PLPPR3 or LPIN3 or LPIN1 or PLPP2 or PLPP5 or PLPP3 or PLPP4. PMID 8403799, 9370313. KEGG R02239.
- H2O + PE-LD pool -> 1-acyl-PE pool + H+ + fatty acid pool in the cytosol. MAR00643 (EC 3.1.1.4), encoded by PLA2G10 or PLA2G3 or PLA2G4C or PLA2G4A or PLA2G2D or PLA2G12A or PLA2G5 or PLA2G12B or PLA2G2F or PLA2G4D or PLB1 or PLA2G4F or JMJD7-PLA2G4B or PLA2G1B or PLAAT3 or PLA2G6 or PLA2G2C or PLA2G4E or PLA2G2A or PLA2G2E or PLA2G4B. KEGG R02053.
- 1-acyl-PE pool + acyl-CoA pool -> CoA + PE-LD pool in the cytosol. MAR00644 (EC 2.3.1.23), encoded by LPCAT2 or LPCAT3 or LPCAT1 or LPCAT4. KEGG R04480; MetaNetX MNXR108914. Closed in the default model.
- PE-LD pool + SAM -> H+ + PE-NME-LD pool + SAH in the cytosol. MAR00653 (EC 2.1.1.17), encoded by PEMT. KEGG R02056; MetaNetX MNXR107293. Closed in the default model.
- PE-NME-LD pool + SAM -> H+ + PPE-NME2-LD pool + SAH in the cytosol. MAR00654 (EC 2.1.1.17), encoded by PEMT. PMID 12431977. KEGG R03424; MetaNetX MNXR103445. Closed in the default model.
- PPE-NME2-LD pool + SAM -> H+ + PC-LD pool + SAH in the cytosol. MAR00657 (EC 2.1.1.17), encoded by PEMT. PMID 12431977. KEGG R01320; MetaNetX MNXR103938. Closed in the default model.
- H2O + PC-LD pool -> choline + H+ + phosphatidate-LD-PC pool in the cytosol. MAR00629 (EC 3.1.4.4), encoded by PLD1 or PLD3 or PLD2 or PLD4 or PLD6. PMID 10425394, 10818442, 1869526. KEGG R01310. Closed in the default model.
- H2O + PC-LD pool -> 2-lysolecithin pool + H+ + fatty acid pool in the cytosol. MAR00630 (EC 3.1.1.4), encoded by PLA2G10 or PLA2G3 or PLA2G4C or PLA2G4A or PLA2G2D or PLA2G12A or PLA2G5 or PLA2G12B or PLA2G2F or PLA2G4D or PLB1 or PLA2G4F or JMJD7-PLA2G4B or PLA2G1B or PLAAT3 or PLA2G6 or PLA2G2C or PLA2G4E or PLA2G2A or PLA2G2E or PLA2G4B. PMID 11275266, 14744027, 7356635. KEGG R01315. Closed in the default model.
- 2-lysolecithin pool + acyl-CoA pool -> CoA + PC-LD pool in the cytosol. MAR00632 (EC 2.3.1.23), encoded by LPCAT2 or LPCAT3 or LPCAT1 or LPCAT4. KEGG R01318; MetaNetX MNXR106921.
- cholesterol + PC-LD pool -> 2-lysolecithin pool + cholesterol-ester pool in the cytosol. MAR00634 (EC 2.3.1.43), encoded by LCAT. PMID 4335615, 4340992, 9829992. KEGG R02114; MetaNetX MNXR107314, MNXR124321.
- 2-lysolecithin pool + H2O -> H+ + sn-glycerol-3-PC + fatty acid pool in the cytosol. MAR00633 (EC 3.1.1.5), encoded by LYPLA2 or PNPLA6 or PLA2G15 or LGALS13 or CLC or PLA2G4A or LYPLA1 or PNPLA7 or PNPLA8 or PLB1 or ASPG or CLCF1. KEGG R02746. Closed in the default model.
- H2O + sn-glycerol-3-PC -> choline + H+ + sn-glycerol-3-phosphate in the cytosol. MAR00635 (EC 3.1.4.2), encoded by GPCPD1. KEGG R01030.
- sn-glycerol-3-phosphate [cytosol] + ubiquinone [mitochondria] -> DHAP [cytosol] + ubiquinol [mitochondria]. MAR00483 (EC 1.1.5.3), encoded by GPD2. PMID 11955283, 2115809, 2923620, 3338458, 340460, 8401296, 8549872, 8579375, 9171333, 9244403, 9559543. KEGG R00849; MetaNetX MNXR106713. Closed in the default model.
- DHAP + H+ + NADPH -> NADP+ + sn-glycerol-3-phosphate in the cytosol. MAR00478 (EC 1.1.1.94), encoded by GPD1. PMID 16460752. Rhea 11094, 11092; KEGG R00844; MetaNetX MNXR99876. Closed in the default model.
- FAD + sn-glycerol-3-phosphate -> DHAP + FADH2 in the cytosol. MAR00482 (EC 1.1.5.3), encoded by GPD2. KEGG R00848; MetaNetX MNXR99875. Closed in the default model.
- DHAP + H+ + NADH -> NAD+ + sn-glycerol-3-phosphate in the cytosol. MAR00479 (EC 1.1.1.8), encoded by GPD1L or GPD1. PMID 17045662, 7772607. KEGG R00842; MetaNetX MNXR99876. Closed in the default model.
- sn-glycerol-3-phosphate + CDP-diacylglycerol-CL pool -> CMP + H+ + PGP-CL pool in the cytosol. Phosphatidyl-CMP: Glycerophosphate Phosphatidyltransferase (EC 2.7.8.11), encoded by PGS1. PMID 10799718. MetaNetX MNXR102578.
- H2O + PGP-CL pool -> Pi + PG-CL pool in the cytosol. Phosphatidylglycerol Phosphate Phosphatase (Homo Sapiens) (EC 3.1.3.27), encoded by PTPMT1. PMID 10799718. MetaNetX MNXR102585.
- PG-CL pool + CDP-diacylglycerol-CL pool -> CL pool + CMP + H+ in the cytosol. Cardiolipin Synthase (Homo Sapiens) (EC 2.3.1.21), encoded by CRLS1. PMID 10799718. MetaNetX MNXR96795.
- H2O + sn-glycerol-3-PC -> glycerol + H+ + phosphocholine in the cytosol. MAR09805 (EC 3.1.4.38), encoded by ENPP6. KEGG R02591; MetaNetX MNXR107601. Closed in the default model.
- ATP + glycerol -> ADP + H+ + sn-glycerol-3-phosphate in the cytosol. MAR00450 (EC 2.7.1.30), encoded by GK5 or GK2 or GK or GK3. PMID 15845384, 6316940. KEGG R00847; MetaNetX MNXR100348. Closed in the default model.
- H2O + sn-glycerol-3-PC -> choline + H+ + Glycerol 2-Phosphate in the cytosol. Glycerophosphocholine Phosphodiesterase (EC 3.1.4.2), encoded by GPCPD1. PMID 182119, 3829393.
- alkyl-glycerone-3-phosphate + 2 H+ + NADPH + fatty acid pool -> 2-acyl-1-alkyl-sn-glycero-3-phosphate + H2O + NADP+ in the cytosol. MAR07597, no gene assigned. MetaNetX MNXR95541. Closed in the default model.
- 1-acyl-PE pool + H2O -> H+ + sn-glycerol-3-PE + fatty acid pool in the cytosol. MAR00645 (EC 3.1.1.5), encoded by LYPLA2 or PNPLA6 or PLA2G15 or LGALS13 or CLC or PLA2G4A or LYPLA1 or PNPLA7 or PNPLA8 or PLB1 or ASPG or CLCF1. KEGG R03416.
- H2O + sn-glycerol-3-PE -> ethanolamine + H+ + sn-glycerol-3-phosphate in the cytosol. MAR00646 (EC 3.1.4.2), encoded by GPCPD1. KEGG R01470; MetaNetX MNXR100411.
- 1,2-diacylglycerol-LD-PS pool + CDP-ethanolamine -> CMP + H+ + PE-PS-LD pool in the cytosol. MAR00615 (EC 2.7.8.1), encoded by CEPT1 or SELENOI. PMID 17132865. KEGG R02057; MetaNetX MNXR96611.
- CO2 + PE-PS-LD pool -> H+ + PS-LD pool in the cytosol. MAR00616 (EC 4.1.1.65), encoded by PISD. PMID 15052332, 6859873, 9211308. KEGG R02055.
- H2O + PS-LD pool -> H+ + phosphatidate-LD-PS pool + serine in the cytosol. MAR00660 (EC 3.1.4.4), encoded by PLD1 or PLD3 or PLD2 or PLD4. PMID 11182251. MetaNetX MNXR103867.
- H2O + phosphatidate-LD-PS pool -> 1,2-diacylglycerol-LD-PS pool + Pi in the cytosol. MAR00599 (EC 3.1.3.4), encoded by PLPP1 or LPIN2 or PLPPR2 or PLPPR4 or PLPPR3 or LPIN3 or LPIN1 or PLPP2 or PLPP5 or PLPP3 or PLPP4. PMID 8403799, 9370313. KEGG R02239.
- ethanolamine-phosphate + SAM -> H+ + N-methylethanolamine-phosphate + SAH in the cytosol. MAR04627 (EC 2.1.1.103), encoded by CYP27A1. PMID 2403362. KEGG R02037; MetaNetX MNXR105345.
- N-methylethanolamine-phosphate + SAM -> 2 H+ + phosphodimethylethanolamine + SAH in the cytosol. MAR04838 (EC 2.1.1.103), encoded by CYP27A1. PMID 2403362. KEGG R06868; MetaNetX MNXR105385.
- phosphodimethylethanolamine + SAM -> phosphocholine + SAH in the cytosol. MAR04839 (EC 2.1.1.103), encoded by CYP27A1. PMID 2403362. KEGG R06869; MetaNetX MNXR105386.
- 1-acylglycerol-3P pool + acyl-CoA pool -> CoA + phosphatidate-LD-PE pool in the cytosol. MAR00590 (EC 2.3.1.51), encoded by ABHD5 or AGPAT4 or MBOAT2 or AGPAT5 or AGPAT3 or AGPAT2 or MBOAT1 or LCLAT1 or AGPAT1. PMID 16620771. KEGG R02241. Closed in the default model.
- 1-acylglycerol-3P pool + acyl-CoA pool -> CoA + phosphatidate-LD-PS pool in the cytosol. MAR00591 (EC 2.3.1.51), encoded by ABHD5 or AGPAT4 or MBOAT2 or AGPAT5 or AGPAT3 or AGPAT2 or MBOAT1 or LCLAT1 or AGPAT1. PMID 16620771. KEGG R02241. Closed in the default model.
- 1-acylglycerol-3P pool + acyl-CoA pool -> CoA + phosphatidate-LD-PI pool in the cytosol. MAR00592 (EC 2.3.1.51), encoded by ABHD5 or AGPAT4 or MBOAT2 or AGPAT5 or AGPAT3 or AGPAT2 or MBOAT1 or LCLAT1 or AGPAT1. PMID 16620771. KEGG R02241. Closed in the default model.
- H2O + phosphatidate-LD-PI pool -> 1,2-diacylglycerol-LD-PI pool + Pi in the cytosol. MAR00600 (EC 3.1.3.4), encoded by PLPP1 or LPIN2 or PLPPR2 or PLPPR4 or PLPPR3 or LPIN3 or LPIN1 or PLPP2 or PLPP5 or PLPP3 or PLPP4. PMID 8403799, 9370313. KEGG R02239. Closed in the default model.
- CDP-diacylglycerol-LD-PI pool + PPi <-> CTP + H+ + phosphatidate-LD-PI pool in the cytosol. MAR00607 (EC 2.7.7.41), encoded by CDS2 or CDS1. PMID 1330695, 9370329. KEGG R01799.
- CTP + H+ + phosphatidate-LD-PI pool -> CDP-diacylglycerol-LD-PI pool + PPi in the cytosol. Phosphatidate Cytidylyltransferase (EC 2.7.7.41), encoded by CDS2 or CDS1. MetaNetX MNXR96563. Closed in the default model.
- CDP-diacylglycerol-LD-PI pool + inositol -> CMP + H+ + PI pool in the cytosol. MAR00610 (EC 2.7.8.11), encoded by CDIPT. PMID 9370331. KEGG R01802; MetaNetX MNXR96527.
- 1-acylglycerol-3P pool + acyl-CoA pool -> CoA + phosphatidate-LD-SM pool in the cytosol. MAR00593 (EC 2.3.1.51), encoded by ABHD5 or AGPAT4 or MBOAT2 or AGPAT5 or AGPAT3 or AGPAT2 or MBOAT1 or LCLAT1 or AGPAT1. PMID 16620771. KEGG R02241. Closed in the default model.
- H2O + phosphatidate-LD-SM pool -> 1,2-diacylglycerol-LD-SM pool + Pi in the cytosol. MAR00601 (EC 3.1.3.4), encoded by PLPP1 or LPIN2 or PLPPR2 or PLPPR4 or PLPPR3 or LPIN3 or LPIN1 or PLPP2 or PLPP5 or PLPP3 or PLPP4. PMID 8403799, 9370313. KEGG R02239. Closed in the default model.
- 1-acylglycerol-3P-bile-PC pool + acyl-CoA-bile-PC pool -> CoA + phosphatidate-bile-PC pool in the cytosol. MAR00594 (EC 2.3.1.51), encoded by ABHD5 or AGPAT4 or MBOAT2 or AGPAT5 or AGPAT3 or AGPAT2 or MBOAT1 or LCLAT1 or AGPAT1. PMID 16620771. KEGG R02241. Closed in the default model.
- H2O + phosphatidate-bile-PC pool -> 1,2-diacylglycerol-bile-PC pool + Pi in the cytosol. MAR00602 (EC 3.1.3.4), encoded by PLPP1 or LPIN2 or PLPPR2 or PLPPR4 or PLPPR3 or LPIN3 or LPIN1 or PLPP2 or PLPP5 or PLPP3 or PLPP4. PMID 15258914, 17463059. KEGG R02239. Closed in the default model.
- CDP-diacylglycerol-LD-PI pool + inositol -> CMP + H+ + PI pool in the endoplasmic reticulum. MAR00613 (EC 2.7.8.11), encoded by CDIPT. PMID 9370331. KEGG R01802.
- NADP+ + 1-acylglycerol-3P pool <-> acylglycerone-phosphate + H+ + NADPH in the cytosol. MAR07591 (EC 1.1.1.2), encoded by AKR1A1. PMID 7669785. KEGG R02756.
- acylglycerone-phosphate + Hydroxy Alkyl Chain -> alkyl-glycerone-3-phosphate + H+ + fatty acid pool in the peroxisome. MAR07594 (EC 2.5.1.26), encoded by AGPS. KEGG R04311; MetaNetX MNXR108801, MNXR95614.
- 2-acetyl-1-alkyl-sn-glycero-3-phosphocholine + H2O -> 1-organyl-2-lyso-sn-glycero-3-phosphocholine + acetate + H+ in the extracellular. MAR07612 (EC 3.1.1.47), encoded by PLA2G7. KEGG R04452; MetaNetX MNXR102323, MNXR108896.
- ATP + glycerone -> ADP + DHAP + H+ in the extracellular. MAR07755 (EC 2.7.1.29), encoded by TKFC. KEGG R01011; MetaNetX MNXR97361.
- acetylcholine + CoA -> acetyl-CoA + choline in the nucleus. MAR08362 (EC 2.3.1.6), encoded by CHAT. Rhea 18824, 18821; KEGG R01023; MetaNetX MNXR96685. Closed in the default model.
- acetylcholine + H2O -> acetate + choline + H+ in the extracellular. MAR08421 (EC 3.1.1.7, 3.1.1.8), encoded by ACHE or BCHE. Rhea 17562, 17561; KEGG R01026; MetaNetX MNXR95261. Closed in the default model.
- 2-acetyl-1-alkyl-sn-glycero-3-phosphocholine + H2O -> 1-alkyl-2-lysoglycerol-3-phosphocholine + acetate + H+ in the extracellular. MAR08519 (EC 3.1.1.47), encoded by PLA2G7. KEGG R04452; MetaNetX MNXR102323.
- 1-radyl-2-acyl-sn-glycero-3-phosphocholine + H2O -> 1-alkyl-2-lysoglycerol-3-phosphocholine + H+ + fatty acid pool in the cytosol. MAR08522, no gene assigned. MetaNetX MNXR102877. Closed in the default model.
- 1-alkyl-2-lysoglycerol-3-phosphocholine + acetyl-CoA -> 2-acetyl-1-alkyl-sn-glycero-3-phosphocholine + CoA in the cytosol. MAR08521, encoded by LPCAT2 or LPCAT1 or LPCAT4. KEGG R03437; MetaNetX MNXR102325. Closed in the default model.
- 2-acetyl-1-alkyl-sn-glycero-3-phosphocholine + H2O -> 1-organyl-2-lyso-sn-glycero-3-phosphocholine + acetate + H+ in the cytosol. MAR07611 (EC 3.1.1.47), encoded by PAFAH1B1 or PAFAH1B3 or PAFAH2 or ASPG or PAFAH1B2. KEGG R04452; MetaNetX MNXR102323, MNXR108896. Closed in the default model.
- 1-organyl-2-lyso-sn-glycero-3-phosphocholine + acetyl-CoA -> 2-acetyl-1-alkyl-sn-glycero-3-phosphocholine + CoA in the cytosol. MAR07613 (EC 2.3.1.67), encoded by LPCAT2 or LPCAT1. KEGG R03437; MetaNetX MNXR102325, MNXR108169. Closed in the default model.
- 2-acetyl-1-alkyl-sn-glycero-3-phosphocholine + H2O -> 1-alkyl-2-lysoglycerol-3-phosphocholine + acetate + H+ in the cytosol. MAR08518 (EC 3.1.1.47), encoded by PAFAH1B1 or PAFAH1B3 or PAFAH2 or ASPG or PAFAH1B2. KEGG R04452; MetaNetX MNXR102323. Closed in the default model.
- 1-alkyl-2-lysoglycerol-3-phosphocholine + H2O -> choline + H+ + 1-Alkyl-Sn-Glycerol 3-Phosphate in the cytosol. RE3378C (EC 1.14.14.1), no gene assigned. Closed in the default model.
- acetyl-CoA + 1-Alkyl-Sn-Glycerol 3-Phosphate <-> CoA + 1-Alkyl-2-Acetyl-Sn-Glycerol 3-Phosphate in the cytosol. RE3039C, no gene assigned.
- H2O + 1-Alkyl-2-Acetyl-Sn-Glycerol 3-Phosphate <-> 1-alkyl-2-acetyl-sn-glycerol + Pi in the cytosol. Alkylacetylglycerophosphatase (EC 3.1.3.59), no gene assigned. PMID 8786821.
- H2O + PC-LD pool -> choline + H+ + phosphatidate-LD-PC pool in the Golgi apparatus. MAR08523 (EC 3.1.4.4), encoded by PLD1 or PLD3 or PLD2 or PLD4. KEGG R01310; MetaNetX MNXR102408. Closed in the default model.
- CTP + H+ + phosphatidate-LD-PI pool -> PPi + CDP-diacylglycerol-LD-PI pool in the mitochondria. Phosphatidate Cytidylyltransferase (EC 2.7.7.41), encoded by CDS2 or CDS1. MetaNetX MNXR96563. Closed in the default model.
- 1,2-diacylglycerol-LD-TAG pool + ATP -> ADP + H+ + phosphatidate-LD-TAG pool in the nucleus. Diacylglycerol Phosphate Kinase (Homo Sapiens) (EC 2.7.1.107), encoded by DGKZ or DGKI. MetaNetX MNXR97113. Closed in the default model.
- PE-LD pool + 3 SAM -> 3 H+ + PC-LD pool + 3 SAH in the endoplasmic reticulum. Phosphatidylethanolamine N-Methyltransferase (EC 2.1.1.17), encoded by PEMT. PMID 9989271. MetaNetX MNXR102503. Closed in the default model.
- H2O + PC-LD pool -> choline + H+ + phosphatidate-LD-PC pool in the endoplasmic reticulum. MAR08525 (EC 3.1.4.4), encoded by PLD1 or PLD3 or PLD2 or PLD4. KEGG R01310; MetaNetX MNXR102408. Closed in the default model.
- H+ + PS-LD pool -> CO2 + PE-LD pool in the mitochondria. Phosphatidylserine Decarboxylase (EC 4.1.1.65), encoded by PISD. PMID 15052331, 9370338. MetaNetX MNXR103241.
- PE-LD pool + 3 SAM -> 3 H+ + 3 SAH + PC-LD pool in the mitochondria. Phosphatidylethanolamine N-Methyltransferase (EC 2.1.1.17), encoded by PEMT. PMID 9989271. MetaNetX MNXR102503. Closed in the default model.
- H2O + PC-LD pool -> choline + H+ + phosphatidate-LD-PC pool in the mitochondria. Choline Phosphatase (EC 3.1.4.4), encoded by PLD1. PMID 11481335, 8530346. MetaNetX MNXR102408. Closed in the default model.
- alkyl-glycerone-3-phosphate + H+ + NADPH -> NADP+ + 1-Alkyl-Sn-Glycerol 3-Phosphate in the cytosol. Alcohol Dehydrogenase (NADP+) (EC 1.1.1.2), encoded by AKR1A1. PMID 3615425.

Genes: GK5, GK2, GK, GK3, CHPT1, CEPT1, GPD1, GPD1L, GPD2, GPAM, GPAT3, GPAT4, GPAT2, ABHD5, AGPAT4, MBOAT2, AGPAT5, AGPAT3, AGPAT2, MBOAT1, LCLAT1, AGPAT1, CDS2, CDS1, PGS1, CRLS1, PLPP1, LPIN2, PLPPR2, PLPPR4, PLPPR3, LPIN3, LPIN1, PLPP2, PLPP5, PLPP3, PLPP4, CDIPT, SELENOI, PISD, PTDSS2, PTDSS1, PLD1, PLD3, PLD2, PLD4, PLD6, PLA2G10, PLA2G3, PLA2G4C, PLA2G4A, PLA2G2D, PLA2G12A, PLA2G5, PLA2G12B, PLA2G2F, PLA2G4D, PLB1, PLA2G4F, JMJD7-PLA2G4B, PLA2G1B, PLAAT3, PLA2G6, PLA2G2C, PLA2G4E, PLA2G2A, PLA2G2E, PLA2G4B, LPCAT2, LPCAT3, LPCAT1, LPCAT4, LYPLA2, PNPLA6, PLA2G15, LGALS13, CLC, LYPLA1, PNPLA7, PNPLA8, ASPG, CLCF1, LCAT, GPCPD1, CHKB, CHKA, PCYT1B, PCYT1A, CHAT, ACHE, BCHE, ETNK1, ETNK2, PHOSPHO1, PCYT2, PEMT, CYP27A1, AKR1A1, AGPS, PAFAH1B1, PAFAH1B3, PAFAH2, PAFAH1B2, PLA2G7, TKFC, ENPP6, DGKZ, DGKI, PTPMT1